Phenylalanine, tyrosine and tryptophan biosynthesis in an organism or community that the file does not name
Subsystem of SRR9222460.asm1 (Gibbons-Lab/2021_microbiome_course_data), a genome-scale metabolic model of an organism or community that the file does not name. It holds 5 reactions and 3 genes.
The model file names no subsystems; reactions are grouped by the subsystem or pathway that their identifiers have in BiGG, VMH, KEGG or MetaCyc, so a group may be only a fragment of its pathway.

reaction | equation | compartment | EC | gene rule | PMID
ARNO | L-Arogenate + NAD+ → CO2 + H+ + NADH + L-Tyrosine | cytosol | - | k141_37_14 | -
L-Arogenate hydro-lyase | L-Arogenate → CO2 + H2O + L-Phenylalanine | cytosol | 4.2.1.51, 4.2.1.91 | k141_37_7 | -
Phenylalanine racemase | L-Phenylalanine ⇌ D-phenylalanine + 2 H+ | cytosol | - | - | -
Quinate dehydrogenase  NADP | NADP+ + Quinate ⇌ 3-Dehydroquinate + H+ + NADPH | cytosol | - | k141_37_10 | -
Anthranilate synthase 2 | Chorismate + Ammonium → Anthranilate + H2O + H+ + Pyruvate | cytosol | 4.1.3.27 | - | -

Genes: k141_37_14, k141_37_7, k141_37_10